SRR9220356.asm1 (Gibbons-Lab/2021_microbiome_course_data), a genome-scale metabolic model of an organism or community that the file does not name: subsystems with one or two reactions
The model file names no subsystems; reactions are grouped by the subsystem or pathway that their identifiers have in BiGG, VMH, KEGG or MetaCyc, so a group may be only a fragment of its pathway.

Alternate Carbon
1. 1,3-propanediol dehydrogenase (13PPDH2_1)
   H+ + L-Lactaldehyde + NADPH <-> 1,3-Propanediol + NADP+  (cytosol)
   Genes: k141_100_9

Pantothenate and CoA biosynthesis
1. 2-dehydropantoate formaldehyde-lyase (3-methyl-2-oxobutanoate-forming) (2DHPFALDL), EC 2.1.2.11, 4.1.2.12
   2-Dehydropantoate <-> 3-Methyl-2-oxobutanoate + Formaldehyde  (cytosol)
   Genes: k141_111_221
2. Pantoate---beta-alanine ligase (PBAL), EC 6.3.2.1
   Beta-Alanine + ATP + (R)-Pantoate -> AMP + H+ + (R)-Pantothenate + Diphosphate  (cytosol)
   Genes: k141_111_220

Ubiquinone and other terpenoid-quinone biosynthesis
1. 2 succinyl 6 hydroxy 2 4 cyclohexadiene 1 carboxylate synthase (2S6HCCi), EC 2.2.1.9, 2.5.1.64, 4.1.1.71, 4.1.3.-, 4.2.99.20
   2-Oxoglutarate + H+ + Isochorismate <-> 2-Succinyl-6-hydroxy-2,4-cyclohexadiene-1-carboxylate + CO2 + Pyruvate  (cytosol)
   Genes: k141_55_89
2. R05611 (OPP)
   All-trans-Heptaprenyl diphosphate + Isopentenyl diphosphate -> All-trans-Octaprenyl diphosphate + Diphosphate  (cytosol)
   Genes: k141_100_186

Alanine, aspartate and glutamate metabolism
1. 3-Aminopropanoate 2-oxoglutarate aminotransferase (3A2OA)
   2-Oxoglutarate + Beta-Alanine <-> L-Glutamate + Malonate semialdehyde  (cytosol)
   Genes: k141_64_312

Benzoate degradation
1. 3-oxoadipyl-CoA thiolase (3OXCOAT), EC 2.3.1.16, 2.3.1.174
   CoA + 3-Oxoadipyl-CoA -> Acetyl-CoA + Succinyl-CoA  (cytosol)
   Genes: k141_20_6 or k141_64_105

Urea cycle and metabolism of amino groups
1. 4-Aminobutyraldehyde:NAD+ oxidoreductase (4ABUTD), EC 1.2.1.3
   4-Aminobutanal + H2O + NADP+ <-> 4-Aminobutanoate + 2 H+ + NADPH  (cytosol)
   Genes: k141_48_50 or k141_82_58 or k141_95_248

Cofactor and Prosthetic Group Biosynthesis, Thiamine Metabolism
1. 4 hydroxy benzyl alcohol dehydrogenase (4HBADH)
   4-Hydroxy-benzyl alcohol + NAD+ <-> 4-Hydroxybenzaldehyde + H+ + NADH  (cytosol)

penicillin breakdown
1. 6 aminopenicillanic acid transport via outer membrane porin (6APAt1)
   6 Aminopenicillanic acid [extracellular space] <-> 6 Aminopenicillanic acid [periplasm]
   Genes: k141_115_224 or k141_68_18 or k141_98_395 or k141_98_994
2. Penicillin transport via outer membrane porin (PENGt1)
   Penicillin G C16H18N2O4S [extracellular space] <-> Penicillin G C16H18N2O4S [periplasm]
   Genes: k141_115_224 or k141_68_18 or k141_98_395 or k141_98_994

PHB byosynthesis
1. Acetoacetyl CoA reductase (AACOAR_syn), EC 1.1.1.36
   Acetoacetyl-CoA + H+ + NADPH <-> (R)-3-Hydroxybutyryl-CoA + NADP+  (cytosol)
   Genes: k141_89_4

Aminosugars metabolism
1. Phosphoacetylglucosamine mutase (ACGAMPM), EC 5.4.2.3
   N-Acetyl-D-glucosamine 6-phosphate <-> N-Acetyl-D-glucosamine 1-phosphate  (cytosol)
   Genes: k141_100_175

Glycolysis/Gluconeogensis/Butanoate metabolism
1. Acetolactate synthase (step 1) (ACLSa)
   H+ + Pyruvate + Thiamine diphosphate -> 2-(alpha-Hydroxyethyl)thiamine diphosphate + CO2  (cytosol)

Amino acid metabolism: Valine, Leucine and Isoleucine biosynthesis
1. Acetolactate synthase (step 2) (ACLSb)
   2-(alpha-Hydroxyethyl)thiamine diphosphate + Pyruvate -> (S)-2-Acetolactate + Thiamine diphosphate  (cytosol)
   Genes: k141_111_163 or k141_111_164 or k141_111_200

Alternate Carbon, Butanediol Metabolism
1. Acetoin dehydrogenase (ACTD2)
   R Acetoin + CoA + NAD+ -> Acetaldehyde + Acetyl-CoA + H+ + NADH  (cytosol)
   Genes: k141_111_202 or k141_98_159

Vitamins & Cofactor Biosynthesis
1. MNXR85327 (ADOCBIAH), EC 3.5.1.90
   Adenosyl cobinamide + H2O <-> Adenosyl-cobyric acid + 1-Aminopropan-2-ol  (cytosol)

Coenzymes and prosthetic groups
1. 4 amino 5 hydroxymethyl 2 methylpyrimidine synthetase (AHMMPS_1)
   5-amino-1-(5-phospho-D-ribosyl)imidazole + H2O -> 4-Amino-5-hydroxymethyl-2-methylpyrimidine + Glycolaldehyde + 0.5 O2 + Phosphate  (cytosol)
   Genes: k141_96_15
2. Biotin synthase (BTS_1), EC 2.8.1.6
   Dethiobiotin + 2 Sulfur -> Biotin + Hydrogen sulfide  (cytosol)
   Genes: k141_98_238

IMP Biosynthesis
1. Phosphoribosylaminoimidazole carboxylase (AIRCr), EC 4.1.1.21
   5-amino-1-(5-phospho-D-ribosyl)imidazole + CO2 <-> 5-amino-1-(5-phospho-D-ribosyl)imidazole-4-carboxylate + H+  (cytosol)
   Genes: k141_98_21 or (k141_98_20 and k141_98_21)

Stickland Reaction
1. Branched-chain-amino-acid transaminase (ILETA2)
   (S)-3-Methyl-2-oxopentanoate + L-Glutamate <-> 2-Oxoglutarate + L-Isoleucine  (cytosol)
   Genes: k141_20_94
2. D-alanine transaminase (ALATA_D), EC 2.6.1.21
   2-Oxoglutarate + D-Alanine <-> D-Glutamate + Pyruvate  (cytosol)
   Genes: k141_20_94 or k141_64_204

Ubiquinone Biosynthesis
1. S-adenosylmethione:2-demthylmenaquinone methyltransferase (menaquinone 8) (AMMQT8)
   2-Demethylmenaquinone 8 + S-Adenosyl-L-methionine + H+ -> S-Adenosyl-L-homocysteine + Menaquinol 8  (cytosol)
   Genes: k141_20_16

beta-Alanine metabolism
1. Nalpha-(beta-alanyl)-L-histidine hydrolase IR (NBAHH_ir)
   L-Carnosine + H2O -> Beta-Alanine + L-Histidine  (cytosol)
   Genes: k141_115_228
2. B alanine pyruvate aminotransferase (APATr), EC 2.6.1.18
   Beta-Alanine + Pyruvate <-> L-Alanine + Malonate semialdehyde  (cytosol)
   Genes: k141_98_237

Cofactor and Prosthetic Group Biosynthesis, Pantothenate and CoA Biosynthesis
1. ATP:pantetheine-4'-phosphate adenylyltransferase (APPAT), EC 2.7.7.3
   ATP + H+ + Pantetheine 4'-phosphate -> Dephospho-CoA + Diphosphate  (cytosol)
   Genes: k141_48_95

Urea cycle/amino group metabolism
1. Arginase (ARGN), EC 3.5.3.1
   L-Arginine + H2O -> Ornithine + Urea  (cytosol)
   Genes: k141_64_31

ARG transport
1. Arginine/ornithine antiporter (ARGORNt7)
   L-Arginine [extracellular space] + Ornithine [cytosol] <-> L-Arginine [cytosol] + Ornithine [extracellular space]
   Genes: k141_95_66

Alternate Carbon and Nitrogen source, Ectoine Metabolism
1. DABA aminotransferase (DABAAT2)
   L-2,4-Diaminobutanoate + 2-Oxoglutarate + H+ <-> L-Aspartate 4-semialdehyde + L-Glutamate  (cytosol)
2. L aspartate semialdehyde dehydrogenase  NADP (ASPSALy)
   L-Aspartate 4-semialdehyde + H2O + NADP+ -> L-Aspartate + 2 H+ + NADPH  (cytosol)
   Genes: k141_64_313

ROS Detoxification
1. Catalase (CAT), EC 1.11.1.21, 1.11.1.6
   2 Hydrogen peroxide -> 2 H2O + O2  (cytosol)
   Genes: k141_59_27 or k141_95_234
2. Superoxide dismutase (SPODM), EC 1.15.1.1
   2 H+ + 2 Superoxide anion -> Hydrogen peroxide + O2  (cytosol)
   Genes: k141_59_62 or k141_95_117

Glycerolipid Synthesis
1. CDAPPA HP (CDAPPA_HP), EC 3.6.1.26
   CDP-Diacylglycerol Hp specific + H2O -> CMP + 2 H+ + Phosphatidic acid Hp specific  (cytosol)
   Genes: k141_59_53
2. DASYN HP (DASYN_HP), EC 2.7.7.41
   CTP + H+ + Phosphatidic acid Hp specific <-> CDP-Diacylglycerol Hp specific + Diphosphate  (cytosol)
   Genes: k141_111_265

Other function
1. Choline dehydrogenase  FAD dependent (CHOLD2), EC 1.1.99.1
   Choline + FAD -> Betaine aldehyde + FADH2  (cytosol)
   Genes: k141_98_149

Carbon metabolism
1. MNXR26399 (COCO2)
   Carbon monoxide + 2 Oxidized ferredoxin + H2O <-> CO2 + 2 Reduced ferredoxin + 2 H+  (cytosol)
   Genes: k141_64_100 and k141_64_102

Sulfite metabolism
1. Cyanide sulfurtransferase (CYANST), EC 2.8.1.1
   Hydrogen cyanide + Thiosulfate -> H+ + Sulfite + Thiocyanate  (cytosol)
   Genes: k141_39_103 or k141_64_306 or k141_87_134 or k141_95_259
2. 3-Mercaptopyruvate:Cyanide Sulfurtransferase (HMR_6515)
   Mercaptopyruvate + Sulfite -> Pyruvate + Thiosulfate  (cytosol)
   Genes: k141_95_259

Aromatic Compounds Degradation, Phenylacetyl CoA Catabolom
1. Cytochrome c reductase  pqq dependent (CYO4pp)
   2 Ferricytochrome c C42H52FeN8O6S2 [cytosol] + Reduced pyrroloquinoline-quinone [periplasm] -> 2 Ferrocytochrome c C42H53FeN8O6S2 [cytosol] + Pyrroloquinoline-quinone [periplasm]
2. PhenylethylalcoholPQQ oxidoreductase (PEAOpp)
   Phenylethyl alcohol + Pyrroloquinoline-quinone + H+ -> Phenylacetaldehyde + Reduced pyrroloquinoline-quinone  (periplasm)
   Genes: k141_111_210

UTP/CTP de novo Synthesis
1. DHORD3, EC 1.3.3.1
   (S)-Dihydroorotate + Menaquinone 6 -> Menaquinol 6 + Orotate  (cytosol)
   Genes: k141_98_461

Alternate Carbon, Ascorbate and Aldarate Metabolism
1. 2 5 diketo D gluconate reductase (DKGLCNR3)
   2,5-diketo-D-gluconate + H+ + NADPH -> 2-Dehydro-D-gluconate + NADP+  (cytosol)
   Genes: k141_115_295

Methionine Salvage
1. Enolase-phosphatase E1 (ENOPH), EC 3.1.3.77
   2,3-diketo-5-methylthio-1-phosphopentane + H2O -> 1,2-Dihydroxy-5-(methylthio)pent-1-en-3-one + Phosphate  (cytosol)

Methane metabolism
1. Formate dehydrogenase (FDH), EC 1.2.1.2
   Formate + NAD+ -> CO2 + NADH  (cytosol)
   Genes: k141_115_172 or k141_51_50 or k141_59_74 or k141_64_256 or k141_95_7 or (k141_59_72 and k141_95_7) or (k141_59_74 and k141_59_75 and k141_59_76 and k141_59_77)

Photosynthesis
1. Ferredoxin---NADP+ reductase (FNOR), EC 1.18.1.2
   2 Reduced ferredoxin + H+ + NADP+ <-> 2 Oxidized ferredoxin + NADPH  (cytosol)
   Genes: k141_98_157 or (k141_98_157 and k141_98_463)

Cholesterol metabolism
1. Farnesyltranstransferase (FRTT), EC 2.5.1.29
   Farnesyl diphosphate + Isopentenyl diphosphate -> Geranylgeranyl diphosphate + Diphosphate  (cytosol)
   Genes: k141_100_186 or k141_111_263 or k141_115_82

Putative Transporters
1. D-glucarate transport via proton symport, reversible (GLCRt2r)
   D-Glucarate [extracellular space] + H+ [extracellular space] -> D-Glucarate [cytosol] + H+ [cytosol]
   Genes: k141_64_187
2. 4-aminobutyrate/glutamate antiport (GLUABUTt7)
   4-Aminobutanoate [cytosol] + L-Glutamate [extracellular space] <-> 4-Aminobutanoate [extracellular space] + L-Glutamate [cytosol]
   Genes: k141_82_2

Glucan Metabolism
1. Glucan hydrolysis by beta-1,4- and beta-1,3 glucosidase (GLS)
   Beta-1,3/1,4-glucan (Barley, n=4, Glc beta1->3,4 Glc) + 3 H2O -> 4 D-Glucose  (cytosol)
   Genes: k141_68_99
2. Glucan hydrolysis by beta-1,4- and beta-1,3 glucosidase (GLS2)
   Beta-1,3/1,4-glucan (Barley, n=6, Glc beta1->3,4 Glc) + 5 H2O -> 6 D-Glucose  (cytosol)
   Genes: k141_68_99

Calvin cycle/Pentose phosphate pathway
1. Glyoxalase I; Ni-dependent (GLYOX_1), EC 4.4.1.5
   (R)-S-Lactoylglutathione <-> Reduced glutathione + Methylglyoxal  (cytosol)
   Genes: k141_95_113

Hydrogen production
1. Bidirectional [NiFe] Hydrogenase (H2ASE_syn), EC 1.12.1.3, 1.12.1.5
   H+ + NADPH <-> Hydrogen + NADP+  (cytosol)
   Genes: k141_55_73 and k141_98_488

Teichoic acid biosynthesis
1. Trans-hexaprenyltranstransferase (HEXTT), EC 2.5.1.-
   All trans Hexaprenyl diphosphate + Isopentenyl diphosphate -> All-trans-Heptaprenyl diphosphate + Diphosphate  (cytosol)
   Genes: k141_100_186

Citrate cycle (TCA cycle)
1. Isocitrate dehydrogenase (NAD) (ICDHx), EC 1.1.1.286, 1.1.1.41
   Isocitrate + NAD+ <-> 2-Oxoglutarate + CO2 + NADH  (cytosol)
   Genes: k141_98_633

Fatty acid elongation
1. B-ketoacyl synthetase (palmitate, n-C16:0) (KAS8), EC 2.3.1.41, 2.3.1.85
   Acetyl-CoA + 20 H+ + 7 Malonyl CoA + 14 NADPH -> 7 CO2 + 8 CoA + 6 H2O + Hexadecanoate (n-C16:0) + 14 NADP+  (cytosol)
   Genes: k141_78_34 or (k141_98_588 and k141_98_592) or (k141_98_589 and k141_98_590 and k141_98_592 and k141_98_938) or (k141_111_270 and k141_95_81 and k141_98_588 and k141_98_589 and k141_98_590 and k141_98_592)

L-alpha-aminoadipic acid (L-AAA) biosynthesis
1. R00457 (LAT)
   2-Oxoglutarate + L-Lysine <-> L 2 Aminoadipate 6 semialdehyde + L-Glutamate  (cytosol)

Laminarine Metabolism
1. Laminaribiase (LMN2)
   H2O + Laminaribiose -> 2 D-Glucose  (cytosol)
   Genes: k141_68_99

Membrane Metabolism
1. MCBTS3
   ATP + (R)-3-Hydroxybutanoate + 2 L-Lysine + 2 NADP+ + 3.5 O2 + Octanoyl-CoA (n-C8:0CoA) + Salicylate + L-Serine -> ADP + Carboxymycobactin T (R=8 carbon, final carbon is carboxyl group) + CO2 + CoA + 5 H2O + 2 H+ + 2 NADPH + Phosphate  (cytosol)
   Genes: k141_78_31 and k141_78_34 and k141_78_35 and k141_98_63

Cofactor and Prosthetic Group Biosynthesis, Terpenoid backbone biosynthesis
1. 2-C-methyl-D-erythritol 4-phosphate cytidylyltransferase (MEPCT_1)
   2-C-methyl-D-erythritol 4-phosphate + CTP + H+ -> 4-(cytidine 5'-diphospho)-2-C-methyl-D-erythritol + Diphosphate  (cytosol)
   Genes: k141_64_227

1 2 Propanediol Catabolism
1. Methylmalonate-semialdehyde dehydrogenase (propanol) (MMSAD2), EC 1.2.1.87
   CoA + NAD+ + Propanal -> H+ + NADH + Propanoyl-CoA  (cytosol)
   Genes: k141_115_141 or k141_87_74

Inositol Metabolism
1. Methylmalonate-semialdehyde dehydrogenase (malonic semialdehyde) (MMSAD3), EC 1.2.1.18, 1.2.1.27
   CoA + Malonate semialdehyde + NAD+ -> Acetyl-CoA + CO2 + NADH  (cytosol)
   Genes: k141_87_74

Mannitol Metabolism
1. Mannitol dehydrogenase (fructose) (MNLDH2), EC 1.1.1.11, 1.1.1.67
   D-Mannitol + NAD+ -> D-Fructose + H+ + NADH  (cytosol)
   Genes: k141_95_276
2. Mannitol dehydrogenase (MNLDHr), EC 1.1.1.255
   D-Mannitol + NAD+ <-> H+ + D-Mannose + NADH  (cytosol)
   Genes: k141_95_276

Cofactor biosynthesis: Folate biosynthesis
1. 5, 10 methylenetetrahydrofolate reductase NADPH (MTHFR3_1), EC 1.5.1.20
   2 H+ + 5,10-Methylenetetrahydrofolate + NADPH -> 5-Methyltetrahydrofolate + NADP+  (cytosol)
   Genes: k141_51_139

Nitrite metabolism
1. NAR_syn_2
   Reduced ferredoxin + 2 H+ + Nitrate -> Oxidized ferredoxin + H2O + Nitrite  (cytosol)
   Genes: k141_95_48
2. NTRARz
   Nitrate + Reduced thioredoxin -> H2O + Nitrite + Oxidized thioredoxin  (cytosol)
   Genes: k141_98_83

Other
1. Ammomnium proton dissociation (NH3c)
   H+ + Ammonia <-> Ammonium  (cytosol)
   Genes: none (spontaneous)

NO3 transport
1. Nitrate transport, extracellular (NO3t)
   Nitrate [extracellular space] <-> Nitrate [cytosol]
   Genes: k141_55_108

Biomass and maintenance functions
1. Nucleoside-triphosphatase (ATP) (NTP1), EC 3.6.1.15, 3.6.1.3, 3.6.1.5, 3.6.1.8, 3.6.3.1, 3.6.3.10, 3.6.3.11, 3.6.3.12, 3.6.3.14, 3.6.3.15, 3.6.3.16, 3.6.3.17, 3.6.3.18, 3.6.3.19, 3.6.3.2, 3.6.3.20, 3.6.3.21, 3.6.3.22, 3.6.3.23, 3.6.3.24, 3.6.3.25, 3.6.3.26, 3.6.3.27, 3.6.3.28, 3.6.3.29, 3.6.3.3, 3.6.3.30, 3.6.3.31, 3.6.3.32, 3.6.3.33, 3.6.3.34, 3.6.3.35, 3.6.3.36, 3.6.3.37, 3.6.3.38, 3.6.3.39, 3.6.3.4, 3.6.3.40, 3.6.3.41, 3.6.3.42, 3.6.3.43, 3.6.3.44, 3.6.3.46, 3.6.3.47, 3.6.3.48, 3.6.3.49, 3.6.3.5, 3.6.3.50, 3.6.3.51, 3.6.3.52, 3.6.3.53, 3.6.3.54, 3.6.3.6, 3.6.3.7, 3.6.3.8, 3.6.3.9, 3.6.4.1, 3.6.4.10, 3.6.4.11, 3.6.4.12, 3.6.4.13, 3.6.4.2, 3.6.4.3, 3.6.4.4, 3.6.4.5, 3.6.4.6, 3.6.4.7, 3.6.4.8, 3.6.4.9
   ATP + H2O -> ADP + H+ + Phosphate  (cytosol)
   Genes: k141_89_90 or k141_98_123
2. ATP maintenance requirement (ATPM), EC 3.6.1.15, 3.6.1.3, 3.6.1.5
   ATP + H2O -> ADP + H+ + Phosphate  (cytosol)

Porphyrin and chlorophyll metabolism
1. PC2DHG
   Dihydrosirohydrochlorin + NADP+ -> H+ + NADPH + Sirohydrochlorin  (cytosol)
   Genes: k141_39_153

Gluconeogenesis
1. Pyruvate dehydrogenase (lipoamide) (PDHa), EC 1.2.4.1
   H+ + Lipoamide + Pyruvate -> S-Acetyldihydrolipoamide + CO2  (cytosol)
   Genes: k141_111_200 or (k141_111_200 and k141_98_195) or (k141_111_200 and k141_115_185 and k141_98_195)
2. Pyruvate dehydrogenase (dihydrolipoamide) reversible (PDHbr), EC 2.3.1.12, 2.3.1.168
   S-Acetyldihydrolipoamide + CoA <-> Acetyl-CoA + Dihydrolipoamide  (cytosol)
   Genes: k141_111_201 or k141_51_89 or k141_98_195

Pyruvate metabolism/TCA Reactions
1. Phosphoenolpyruvate carboxylase (PEPC)
   Bicarbonate + Phosphoenolpyruvate -> Oxaloacetate + Phosphate  (cytosol)
   Genes: k141_59_14

Glyoxylate Biosynthesis
1. PHCHGS
   L 1 Pyrroline 3 hydroxy 5 carboxylate + H2O + H+ <-> L 4 Hydroxyglutamate semialdehyde  (cytosol)

Aromatic Compounds Degradation, Homogentisate pathway
1. L Phenylalanine tetrahydrobiopterinoxygen oxidoreductase  Tetrahydromonapterin (PHETHPTOX3)
   O2 + L-Phenylalanine + Tetrahydromonapterin -> Dihydromonapterin + H2O + L-Tyrosine  (cytosol)

Phosphonate and phosphate metabolism
1. PHNO
   H2O + NAD+ + Phosphonate <-> 3 H+ + NADH + Phosphate  (cytosol)
   Genes: k141_51_28 or k141_51_29

CoA Biosynthesis
1. 4'-Phosphopantothenate:L-cysteine ligase (PPNCL3), EC 6.3.2.5
   D-4'-Phosphopantothenate + ATP + L-Cysteine -> N-((R)-4-Phosphopantothenoyl)-L-cysteine + AMP + H+ + Diphosphate  (cytosol)
   Genes: k141_48_100

Translation
1. Pseudouridylate synthase (PSUDS)
   Alpha-D-Ribose 5-phosphate + Uracil -> H2O + Pseudouridine 5 phosphate  (cytosol)
   Genes: k141_64_339 or k141_98_583

Vitamin B6 metabolism
1. Pyridoxine oxidase (PYDXNO), EC 1.1.3.12, 1.4.3.5
   O2 + Pyridoxine -> Hydrogen peroxide + Pyridoxal  (cytosol)
   Genes: k141_115_173
2. Pyridoxine:NADP+ 4-oxidoreductase (PYDXOR), EC 1.1.1.65
   H+ + NADPH + Pyridoxal -> NADP+ + Pyridoxine  (cytosol)
   Genes: k141_115_84 or k141_95_273

Raffinose Metabolism
1. Raffinose hydrolyzing enzyme (RAFH), EC 3.2.1.26
   H2O + Raffinose -> D-Fructose + Melibiose  (cytosol)
   Genes: k141_64_201

siderophore biosynthesis
1. Salicylate synthase (SALSYN), EC 4.2.99.21
   Isochorismate -> Pyruvate + Salicylate  (cytosol)
   Genes: k141_78_40

superoxide radicals degradation
1. Superoxide dismutase (SPODMpp), EC 1.15.1.1
   2 H+ + 2 Superoxide anion -> Hydrogen peroxide + O2  (periplasm)
   Genes: k141_95_108

Glycogen and sucrose metabolism
1. Sucrose phosphate synthase (SPS), EC 2.4.1.14
   D-Fructose 6-phosphate + UDPglucose -> H+ + Sucrose 6-phosphate + UDP  (cytosol)
   Genes: k141_68_190

FUM transport
1. Succinate:fumarate antiporter (SUCFUMt)
   Fumarate [extracellular space] + Succinate [cytosol] <-> Fumarate [cytosol] + Succinate [extracellular space]
   Genes: k141_89_114

Sulfur Cysteine and methionine metabolism
1. Ferredoxin-sulfite reductase (SULR_syn), EC 1.8.7.1
   6 Reduced ferredoxin + 8 H+ + Sulfite -> 6 Oxidized ferredoxin + 3 H2O + Hydrogen sulfide  (cytosol)
   Genes: k141_64_217

Aminosugar metabolism
1. UDP-N-acetyl-D-glucosamine 2-epimerase (Hydrolysis) (UAG2EMA), EC 3.2.1.183, 5.1.3.14, 5.1.3.7
   H2O + UDP-N-acetyl-D-glucosamine <-> N-Acetyl-D-mannosamine + H+ + UDP  (cytosol)
   Genes: k141_20_81 or k141_68_184
2. UDP-N-acetylglucosamine 4-epimerase (UAG4Ei), EC 5.1.3.2, 5.1.3.7
   UDP-N-acetyl-D-glucosamine <-> UDP-N-acetyl-D-galactosamine  (cytosol)
   Genes: k141_68_184 or k141_98_222

UREA CYCLE
1. Urease (UREA), EC 3.5.1.5
   H2O + 2 H+ + Urea -> CO2 + 2 Ammonium  (cytosol)
   Genes: k141_64_250